# Cardiolipin Biosynthesis CL(18:2(9Z,12Z)/18:1(9Z)/18:2(9Z,12Z)/22:5(7Z,10Z,13Z,16Z,19Z)) (SMP0071268, PW072284)

Organism: Mus musculus
Category: Metabolic
Propagated by homology from PW030249

## Description
Cardiolipin (CL) is an important component of the inner mitochondrial membrane where it constitutes about 20% of the total lipid composition. It is essential for the optimal function of numerous enzymes that are involved in mitochondrial energy metabolism (Wikipedia). Cardiolipin biosynthesis occurs mainly in the mitochondria, but there also exists an alternative synthesis route for CDP-diacylglycerol that takes place in the endoplasmic reticulum. This second route may supplement this pathway. All membrane-localized enzymes are coloured dark green in the image. First, dihydroxyacetone phosphate (or glycerone phosphate) from glycolysis is used by the cytosolic enzyme glycerol-3-phosphate dehydrogenase [NAD(+)] to synthesize sn-glycerol 3-phosphate. Second, the mitochondrial outer membrane enzyme glycerol-3-phosphate acyltransferase esterifies an acyl-group to the sn-1 position of sn-glycerol 3-phosphate to form 1-acyl-sn-glycerol 3-phosphate (lysophosphatidic acid or LPA). Third, the enzyme 1-acyl-sn-glycerol-3-phosphate acyltransferase converts LPA into phosphatidic acid (PA or 1,2-diacyl-sn-glycerol 3-phosphate) by esterifying an acyl-group to the sn-2 position of the glycerol backbone. PA is then transferred to the inner mitochondrial membrane to continue cardiolipin synthesis. Fourth, magnesium-dependent phosphatidate cytidylyltransferase catalyzes the conversion of PA into CDP-diacylglycerol. Fifth, CDP-diacylglycerol--glycerol-3-phosphate 3-phosphatidyltransferase synthesizes phosphatidylglycerophosphate (PGP). Sixth, phosphatidylglycerophosphatase and protein-tyrosine phosphatase dephosphorylates PGP to form phosphatidylglycerol (PG). Last, cardiolipin synthase catalyzes the synthesis of cardiolipin by transferring a phosphatidyl group from a second CDP-diacylglycerol to PG. It requires a divalent metal cation cofactor.

## Steps
1. NADH + Dihydroxyacetone phosphate + Hydrogen Ion => NAD + Glycerol 3-phosphate; catalysed by Glycerol-3-phosphate dehydrogenase [NAD(+)], cytoplasmic (Gpd1)
2. Linoleoyl-CoA + Glycerol 3-phosphate => Coenzyme A + LPA(18:2(9Z,12Z)/0:0); catalysed by Glycerol-3-phosphate acyltransferase 1, mitochondrial (Gpam)
3. Oleoyl-CoA + LPA(18:2(9Z,12Z)/0:0) => Coenzyme A + PA(18:2(9Z,12Z)/18:1(9Z)); catalysed by 1-acyl-sn-glycerol-3-phosphate acyltransferase epsilon (Agpat5)
4. Transport: PA(18:2(9Z,12Z)/18:1(9Z)) [Mitochondrial Outer Membrane] => PA(18:2(9Z,12Z)/18:1(9Z)) [Mitochondrial Inner Membrane]
5. Cytidine triphosphate + PA(18:2(9Z,12Z)/18:1(9Z)) => CDP-DG(18:2(9Z,12Z)/18:1(9Z)) + Pyrophosphate; catalysed by Phosphatidate cytidylyltransferase 2 (Cds2); EC 2.7.7.41
6. CDP-DG(18:2(9Z,12Z)/18:1(9Z)) + Glycerol 3-phosphate => Cytidine monophosphate + PGP(18:2(9Z,12Z)/18:1(9Z)); catalysed by CDP-diacylglycerol--glycerol-3-phosphate 3-phosphatidyltransferase, mitochondrial (Pgs1); EC 2.7.8.5
7. Water + PGP(18:2(9Z,12Z)/18:1(9Z)) => PG(18:2(9Z,12Z)/18:1(9Z)) + Phosphate; catalysed by Phosphatidylglycerophosphatase and protein-tyrosine phosphatase 1 (Ptpmt1)
8. PG(18:2(9Z,12Z)/18:1(9Z)) + CDP-DG(18:2(9Z,12Z)/22:5(7Z,10Z,13Z,16Z,19Z)) => Cytidine monophosphate + CL(18:2(9Z,12Z)/18:1(9Z)/18:2(9Z,12Z)/22:5(7Z,10Z,13Z,16Z,19Z)); catalysed by Cardiolipin synthase (CMP-forming) (Crls1)

## Linked pathways
Glycolysis via Dihydroxyacetone phosphate

## Proteins
Glycerol-3-phosphate acyltransferase 1, mitochondrial (Gpam, Q61586); Phosphatidylglycerophosphatase and protein-tyrosine phosphatase 1 (Ptpmt1, Q66GT5); CDP-diacylglycerol--glycerol-3-phosphate 3-phosphatidyltransferase, mitochondrial (Pgs1, Q8BHF7); Phosphatidate cytidylyltransferase 2 (Cds2, Q99L43); 1-acyl-sn-glycerol-3-phosphate acyltransferase epsilon (Agpat5, Q9D1E8); Cardiolipin synthase (CMP-forming) (Crls1, Q80ZM8); Glycerol-3-phosphate dehydrogenase [NAD(+)], cytoplasmic (Gpd1, P13707)

## Metabolites
CDP-DG(18:2(9Z,12Z)/18:1(9Z)); CDP-DG(18:2(9Z,12Z)/22:5(7Z,10Z,13Z,16Z,19Z)); CL(18:2(9Z,12Z)/18:1(9Z)/18:2(9Z,12Z)/22:5(7Z,10Z,13Z,16Z,19Z)); Coenzyme A; Cytidine monophosphate; Cytidine triphosphate; Dihydroxyacetone phosphate; Glycerol 3-phosphate; Hydrogen Ion; LPA(18:2(9Z,12Z)/0:0); Linoleoyl-CoA; NAD; NADH; Oleoyl-CoA; PA(18:2(9Z,12Z)/18:1(9Z)); PG(18:2(9Z,12Z)/18:1(9Z)); PGP(18:2(9Z,12Z)/18:1(9Z)); Phosphate; Pyrophosphate; Water

## References
PMID 22409430